Glycine and Serine Metabolism in an organism or community that the file does not name
Subsystem of SRR9205715.asm1 (Gibbons-Lab/2021_microbiome_course_data), a genome-scale metabolic model of an organism or community that the file does not name. It holds 14 reactions and 19 genes.
The model file names no subsystems; reactions are grouped by the subsystem or pathway that their identifiers have in BiGG, VMH, KEGG or MetaCyc, so a group may be only a fragment of its pathway.

1. (S)-alpha-hydroxyglutarate dehydrogenase (AHGDx), EC 1.1.1.272, 1.1.1.399
   (S)-2-Hydroxyglutarate + NAD+ <=> 2-Oxoglutarate + H+ + NADH  (cytosol)
   Genes: k141_148_334

2. D-serine dehydrogenase (DSERDHr)
   NADP+ + D-Serine <=> 2-Aminomalonate semialdehyde + H+ + NADPH  (cytosol)
   Genes: k141_14_31

3. L-serine dehydrogenase (LSERDHr), EC 1.1.1.276
   NADP+ + L-Serine <=> 2-Aminomalonate semialdehyde + H+ + NADPH  (cytosol)
   Genes: k141_14_31

4. Glycerate kinase (GLYCK2), EC 2.7.1.165, 2.7.1.31
   ATP + (R)-Glycerate => D-Glycerate 2-phosphate + ADP + H+  (cytosol)
   Genes: k141_123_281

5. Homoserine dehydrogenase  NADH   irreversible (HSDxi), EC 1.1.1.3
   L-Aspartate 4-semialdehyde + H+ + NADH => L-Homoserine + NAD+  (cytosol)
   Genes: k141_134_6

6. Phosphoglycerate dehydrogenase (PGCD), EC 1.1.1.95
   3-Phospho-D-glycerate + NAD+ => 3-Phosphohydroxypyruvate + H+ + NADH  (cytosol)
   Genes: k141_148_280 or k141_148_334 or k141_155_13 or k141_60_3 or (k141_148_334 and k141_155_13)

7. Phosphoserine transaminase (PSERT), EC 2.6.1.52
   3-Phosphohydroxypyruvate + L-Glutamate => 2-Oxoglutarate + O-Phospho-L-serine  (cytosol)
   Genes: k141_140_151 or k141_148_281

8. Phosphoserine phosphatase (L-serine) (PSP_L), EC 3.1.3.3
   H2O + O-Phospho-L-serine => Phosphate + L-Serine  (cytosol)
   Genes: k141_45_115

9. Glycine hydroxymethyltransferase, reversible (GHMT2r), EC 2.1.2.1
   L-Serine + 5,6,7,8-Tetrahydrofolate <=> Glycine + H2O + 5,10-Methylenetetrahydrofolate  (cytosol)
   Genes: k141_124_346

10. Glycine C-acetyltransferase (GLYAT), EC 2.3.1.29, 2.3.1.37
   Acetyl-CoA + Glycine <=> L-2-Amino-3-oxobutanoate + CoA  (cytosol)
   Genes: k141_68_15

11. L-serine deaminase (SERD_L), EC 4.3.1.15, 4.3.1.17, 4.3.1.19
   L-Serine => Ammonium + Pyruvate  (cytosol)
   Genes: k141_126_56 or k141_23_19

12. Sarcosine oxidase (SARCOX), EC 1.5.3.1
   H2O + O2 + Sarcosine => Formaldehyde + Glycine + Hydrogen peroxide  (cytosol)
   Genes: k141_102_4

13. D-serine deaminase (SERD_D), EC 4.3.1.18
   D-Serine => Ammonium + Pyruvate  (cytosol)
   Genes: k141_23_19

14. L-threonine dehydrogenase (THRD), EC 1.1.1.103
   NAD+ + L-Threonine => L-2-Amino-3-oxobutanoate + H+ + NADH  (cytosol)
   Genes: k141_155_237 or k141_155_419 or k141_67_92 or k141_68_14